Lreu_final_refined (Lactobacillus_reuteri_MM41A_GEM): Exchange and demand reactions
Organism: Limosilactobacillus reuteri
103 reactions.

Boundary reactions, cytosol, leaves the system: (S)-2-Aceto-2-hydroxybutanoate.
Boundary reactions, extracellular space, leaves the system: 2 hydroxy 3 methyl pentanoate; L 2 hydroxyisocaproate; 4-Aminobutanoate; Acetate; Acetaldehyde; N Acetyl D galactosamine; R Acetoin; 2-Oxoglutarate; D-Alanine; L-Arabinose; Cellobiose; Methanethiol; Choline; CO2; Cu2+; Dihydroxyacetone; Diacetyl; Deoxyribose; Ethanol; Folate; Formate; D-Fructose; D-Galactose; Glycolaldehyde; D Gluconate; Glycine betaine; Glycerol 3-phosphate; Glycerol; Hydrogen sulfide; Hypoxanthine; Inosine; L-Lactate; Lactose; L-Malate; Maltose; D-Mannose; Melibiose; D-Methionine; D-Mannitol; NMN; L Ornithine; Phenylacetaldehyde; Phenylethyl alcohol; Diphosphate; Putrescine; Pyruvate; D-Ribose; D-Sorbitol; D-Serine; Succinate; Sucrose; Trehalose; 1-Propanol; Propane-1,3-diol; 3-Hydroxypropanoate; Histamine.
Boundary reactions, extracellular space, both ways: 4-Aminobenzoate; Adenine; L-Alanine; L-Arginine; L-Asparagine; L-Aspartate; Biotin; Co2+; L-Cysteine; Fe2+; D-Glucose; L-Glutamine; L-Glutamate; Glycine; Guanine; H2O; H+; L-Histidine; L-Isoleucine; L-Leucine; L-Lysine; L-Methionine; Mn2+; Nicotinate; Ammonia; Ammonium; octadecynoate (n-C18:3); Octadecadienoate; Orotate; L-Phenylalanine; Phosphate; (R)-Pantothenate; L-Proline; Pyridoxamine; Riboflavin; L-Serine; Sulfate; Thiamin; L-Threonine; Thymidine; L-Tryptophan; L-Tyrosine; Uracil; L-Valine; Xanthine.
Boundary reactions, extracellular space, closed by default: R R 2 3 Butanediol.